AGORA2 Clostridium clostridioforme 90A4: Biotin metabolism
Organism: Clostridium clostridioforme 90A4
3 reactions and 9 genes.

1. Biotin-amide amidohydrolase
   Biotin amide + H2O <-> Biotin + Ammonium  (cytosol)
   Genes: HMPREF1081_RS10230 or HMPREF1081_RS24675 or HMPREF1081_RS23405 or HMPREF1081_RS24685 or HMPREF1081_RS25915 or HMPREF1081_RS03800

2. biotin-carboxyl-carrier-protein:carbon-dioxide ligase (ADP-forming)
   Holocarboxylase (biotin covalent bound to Lys residue of apoC) + ATP + Bicarbonate -> ADP + Carboxybiotin-carboxyl-carrier protein + H+ + phosphate  (cytosol)
   Genes: HMPREF1081_RS05430 and unknown gene and HMPREF1081_RS26850 and HMPREF1081_RS05440

3. Biotinidase (Biotin), EC 3.5.1.12
   Biocytin + H2O -> Biotin + L-lysine  (cytosol)
   Genes: HMPREF1081_RS10230 or HMPREF1081_RS24675 or HMPREF1081_RS23405 or HMPREF1081_RS24685 or HMPREF1081_RS03800 or HMPREF1081_RS25915

Genes: HMPREF1081_RS10230, HMPREF1081_RS24675, HMPREF1081_RS23405, HMPREF1081_RS24685, HMPREF1081_RS25915, HMPREF1081_RS03800, HMPREF1081_RS05430, HMPREF1081_RS26850, HMPREF1081_RS05440